EMBL GEMs Clostridium lentocellum DSM 5427: Pyrimidine metabolism
Organism: Clostridium lentocellum DSM 5427
4 reactions and 4 genes.
The model file names no subsystems; reactions are grouped by the subsystem or pathway that their identifiers have in BiGG, VMH, KEGG or MetaCyc, so a group may be only a fragment of its pathway.

- DCMP + H+ + H2O <-> DUMP + Ammonium in the cytosol. DCMP deaminase (EC 3.5.4.12), encoded by WP_013658105.1.
- Cytosine + Alpha-D-Ribose 1-phosphate -> Cytidine + Phosphate in the cytosol. Pyrimidine-nucleoside phosphorylase (cytosine) (EC 2.4.2.2), encoded by WP_013657279.1.
- Cytidine + ITP -> CMP + H+ + IDP in the cytosol. ITP:cytidine 5'-phosphotransferase (EC 2.7.1.48), encoded by WP_013656664.1.
- ITP + Uridine -> H+ + IDP + UMP in the cytosol. Uridine kinase (ITP:Uridine) (EC 2.7.1.48), encoded by WP_013656664.1 or WP_013657352.1.